One subsystem of 790 (emmaatlls/git_repository_emma), a genome-scale metabolic model of an organism or community that the file does not name: 34 reactions and 60 genes.
The model file names no subsystems; reactions are grouped by the subsystem or pathway that their identifiers have in BiGG, VMH, KEGG or MetaCyc, so a group may be only a fragment of its pathway.

reaction | equation | compartment | EC | gene rule | PMID
GABA transport via ABC system  periplasm | 4-Aminobutanoate [periplasm] + ATP [cytosol] + H2O [cytosol] -> 4-Aminobutanoate [cytosol] + ADP [cytosol] + H+ [cytosol] + Phosphate [cytosol] | several | - | COMOFD_01694 and COMOFD_01695 and COMOFD_01696 and COMOFD_01697 | -
D amino valeric acid transport via ABC system  periplasm | 5-Aminopentanoate [periplasm] + ATP [cytosol] + H2O [cytosol] -> 5-Aminopentanoate [cytosol] + ADP [cytosol] + H+ [cytosol] + Phosphate [cytosol] | several | - | COMOFD_00598 and COMOFD_00599 and COMOFD_00600 and COMOFD_00601 and COMOFD_00602 | -
L Alaninylglutamate  LalaLglu  transport via ABC system  periplasm | L-alanine-L-glutamate [periplasm] + ATP [cytosol] + H2O [cytosol] -> L-alanine-L-glutamate [cytosol] + ADP [cytosol] + H+ [cytosol] + Phosphate [cytosol] | several | - | (COMOFD_00130 and COMOFD_00131 and COMOFD_00132 and COMOFD_00133 and COMOFD_00134) or (COMOFD_00130 and COMOFD_00131 and COMOFD_00132 and COMOFD_00133 and COMOFD_00136) or (COMOFD_00130 and COMOFD_00131 and COMOFD_00132 and COMOFD_00133 and COMOFD_00137) | -
L Alaninylhistidine  Ala His  transport via ABC system  periplasm | L alaninylhistidine [periplasm] + ATP [cytosol] + H2O [cytosol] -> ADP [cytosol] + L alaninylhistidine [cytosol] + H+ [cytosol] + Phosphate [cytosol] | several | - | (COMOFD_00130 and COMOFD_00131 and COMOFD_00132 and COMOFD_00133 and COMOFD_00134) or (COMOFD_00130 and COMOFD_00131 and COMOFD_00132 and COMOFD_00133 and COMOFD_00136) or (COMOFD_00130 and COMOFD_00131 and COMOFD_00132 and COMOFD_00133 and COMOFD_00137) | -
L Alaninylleucine  Ala Leu  transport via ABC system  periplasm | L alaninylleucine [periplasm] + ATP [cytosol] + H2O [cytosol] -> ADP [cytosol] + L alaninylleucine [cytosol] + H+ [cytosol] + Phosphate [cytosol] | several | - | (COMOFD_00130 and COMOFD_00131 and COMOFD_00132 and COMOFD_00133 and COMOFD_00134) or (COMOFD_00130 and COMOFD_00131 and COMOFD_00132 and COMOFD_00133 and COMOFD_00136) or (COMOFD_00130 and COMOFD_00131 and COMOFD_00132 and COMOFD_00133 and COMOFD_00137) | -
L Alaninylthreonine  Ala thr  transport via ABC system  periplasm | L alaninylthreonine [periplasm] + ATP [cytosol] + H2O [cytosol] -> ADP [cytosol] + L alaninylthreonine [cytosol] + H+ [cytosol] + Phosphate [cytosol] | several | - | (COMOFD_00130 and COMOFD_00131 and COMOFD_00132 and COMOFD_00133 and COMOFD_00134) or (COMOFD_00130 and COMOFD_00131 and COMOFD_00132 and COMOFD_00133 and COMOFD_00136) or (COMOFD_00130 and COMOFD_00131 and COMOFD_00132 and COMOFD_00133 and COMOFD_00137) | -
L Alaninyltryptophan  Ala Trp  transport via ABC system  periplasm | L alaninyltryptophan [periplasm] + ATP [cytosol] + H2O [cytosol] -> ADP [cytosol] + L alaninyltryptophan [cytosol] + H+ [cytosol] + Phosphate [cytosol] | several | - | (COMOFD_00130 and COMOFD_00131 and COMOFD_00132 and COMOFD_00133 and COMOFD_00134) or (COMOFD_00130 and COMOFD_00131 and COMOFD_00132 and COMOFD_00133 and COMOFD_00136) or (COMOFD_00130 and COMOFD_00131 and COMOFD_00132 and COMOFD_00133 and COMOFD_00137) | -
Beta alanyl L alanine transport via ABC system  periplasm | ATP [cytosol] + Beta alanylL alanine [periplasm] + H2O [cytosol] -> ADP [cytosol] + Beta alanylL alanine [cytosol] + H+ [cytosol] + Phosphate [cytosol] | several | - | (COMOFD_00130 and COMOFD_00131 and COMOFD_00132 and COMOFD_00133 and COMOFD_00134) or (COMOFD_00130 and COMOFD_00131 and COMOFD_00132 and COMOFD_00133 and COMOFD_00136) or (COMOFD_00130 and COMOFD_00131 and COMOFD_00132 and COMOFD_00133 and COMOFD_00137) | -
Beta alanyl beta alanine transport via ABC system  periplasm | ATP [cytosol] + Beta alanyl beta alanine [periplasm] + H2O [cytosol] -> ADP [cytosol] + Beta alanyl beta alanine [cytosol] + H+ [cytosol] + Phosphate [cytosol] | several | - | (COMOFD_00130 and COMOFD_00131 and COMOFD_00132 and COMOFD_00133 and COMOFD_00134) or (COMOFD_00130 and COMOFD_00131 and COMOFD_00132 and COMOFD_00133 and COMOFD_00136) or (COMOFD_00130 and COMOFD_00131 and COMOFD_00132 and COMOFD_00133 and COMOFD_00137) | -
Beta alanyl L glycine transport via ABC system  periplasm | ATP [cytosol] + Beta alanylL glycine [periplasm] + H2O [cytosol] -> ADP [cytosol] + Beta alanylL glycine [cytosol] + H+ [cytosol] + Phosphate [cytosol] | several | - | (COMOFD_00130 and COMOFD_00131 and COMOFD_00132 and COMOFD_00133 and COMOFD_00134) or (COMOFD_00130 and COMOFD_00131 and COMOFD_00132 and COMOFD_00133 and COMOFD_00136) or (COMOFD_00130 and COMOFD_00131 and COMOFD_00132 and COMOFD_00133 and COMOFD_00137) | -
Beta alanyl L leucine transport via ABC system  periplasm | ATP [cytosol] + Beta alanylL leucine [periplasm] + H2O [cytosol] -> ADP [cytosol] + Beta alanylL leucine [cytosol] + H+ [cytosol] + Phosphate [cytosol] | several | - | (COMOFD_00130 and COMOFD_00131 and COMOFD_00132 and COMOFD_00133 and COMOFD_00134) or (COMOFD_00130 and COMOFD_00131 and COMOFD_00132 and COMOFD_00133 and COMOFD_00136) or (COMOFD_00130 and COMOFD_00131 and COMOFD_00132 and COMOFD_00133 and COMOFD_00137) | -
Beta alanyl L alanine transport via ABC system  periplasm | ATP [cytosol] + Beta Alaninamide [periplasm] + H2O [cytosol] -> ADP [cytosol] + Beta Alaninamide [cytosol] + H+ [cytosol] + Phosphate [cytosol] | several | - | (COMOFD_00130 and COMOFD_00131 and COMOFD_00132 and COMOFD_00133 and COMOFD_00134) or (COMOFD_00130 and COMOFD_00131 and COMOFD_00132 and COMOFD_00133 and COMOFD_00136) or (COMOFD_00130 and COMOFD_00131 and COMOFD_00132 and COMOFD_00133 and COMOFD_00137) | -
Carnosine transport via ABC system  periplasm | ATP [cytosol] + L-Carnosine [periplasm] + H2O [cytosol] -> ADP [cytosol] + L-Carnosine [cytosol] + H+ [cytosol] + Phosphate [cytosol] | several | - | (COMOFD_00130 and COMOFD_00131 and COMOFD_00132 and COMOFD_00133 and COMOFD_00134) or (COMOFD_00130 and COMOFD_00131 and COMOFD_00132 and COMOFD_00133 and COMOFD_00136) or (COMOFD_00130 and COMOFD_00131 and COMOFD_00132 and COMOFD_00133 and COMOFD_00137) | -
Choline sulfate ABC transporter | ATP [cytosol] + Choline sulfate [periplasm] + H2O [cytosol] -> ADP [cytosol] + Choline sulfate [cytosol] + H+ [cytosol] + Phosphate [cytosol] | several | - | (COMOFD_05640 and COMOFD_05641) or (COMOFD_00122 and COMOFD_00123 and COMOFD_00124) or (COMOFD_00122 and COMOFD_00124 and COMOFD_00125) | -
D lysine transport via ABC system  periplasm | ATP [cytosol] + H2O [cytosol] + D-Lysine [periplasm] -> ADP [cytosol] + H+ [cytosol] + D-Lysine [cytosol] + Phosphate [cytosol] | several | - | (COMOFD_01971 and COMOFD_03098) or (COMOFD_04202 and COMOFD_04204 and COMOFD_04205 and COMOFD_04206) or (COMOFD_05984 and COMOFD_05985 and COMOFD_05986 and COMOFD_05987) | -
Glycine betaine transport via ABC system  periplasm | ATP [cytosol] + N,N-Dimethylglycine [periplasm] + H2O [cytosol] -> ADP [cytosol] + N,N-Dimethylglycine [cytosol] + H+ [cytosol] + Phosphate [cytosol] | several | - | COMOFD_05097 and COMOFD_05098 and COMOFD_05099 | -
Dimethyl sulfone transport via ABC system  periplasm | ATP [cytosol] + Dimethyl sulfone [periplasm] + H2O [cytosol] -> ADP [cytosol] + Dimethyl sulfone [cytosol] + H+ [cytosol] + Phosphate [cytosol] | several | - | (COMOFD_05266 and COMOFD_05267 and COMOFD_05269) or (COMOFD_05866 and COMOFD_05867 and COMOFD_05868) | -
D Ornithine transport via ABC system  periplasm | ATP [cytosol] + H2O [cytosol] + D-Ornithine [periplasm] -> ADP [cytosol] + H+ [cytosol] + D-Ornithine [cytosol] + Phosphate [cytosol] | several | - | COMOFD_05984 and COMOFD_05985 and COMOFD_05986 and COMOFD_05987 | -
D valine transport via ABC system  periplasm | ATP [cytosol] + H2O [cytosol] + D Valine [periplasm] -> ADP [cytosol] + H+ [cytosol] + Phosphate [cytosol] + D Valine [cytosol] | several | - | COMOFD_06247 and COMOFD_06248 and COMOFD_06249 and COMOFD_06250 and COMOFD_06251 | -
L Glycinylglutamine  Gly Gln  transport via ABC system  periplasm | ATP [cytosol] + L glycinylglutamine [periplasm] + H2O [cytosol] -> ADP [cytosol] + L glycinylglutamine [cytosol] + H+ [cytosol] + Phosphate [cytosol] | several | - | (COMOFD_00130 and COMOFD_00131 and COMOFD_00132 and COMOFD_00133 and COMOFD_00134) or (COMOFD_00130 and COMOFD_00131 and COMOFD_00132 and COMOFD_00133 and COMOFD_00136) or (COMOFD_00130 and COMOFD_00131 and COMOFD_00132 and COMOFD_00133 and COMOFD_00137) | -
L Glycinylglutamate  Gly Glu  transport via ABC system  periplasm | ATP [cytosol] + L glycinylglutamate [periplasm] + H2O [cytosol] -> ADP [cytosol] + L glycinylglutamate [cytosol] + H+ [cytosol] + Phosphate [cytosol] | several | - | (COMOFD_00130 and COMOFD_00131 and COMOFD_00132 and COMOFD_00133 and COMOFD_00134) or (COMOFD_00130 and COMOFD_00131 and COMOFD_00132 and COMOFD_00133 and COMOFD_00136) or (COMOFD_00130 and COMOFD_00131 and COMOFD_00132 and COMOFD_00133 and COMOFD_00137) | -
L Glycinilglycine  Gly Gly  transport via ABC system  periplasm | ATP [cytosol] + Glycylglycine [periplasm] + H2O [cytosol] -> ADP [cytosol] + Glycylglycine [cytosol] + H+ [cytosol] + Phosphate [cytosol] | several | - | (COMOFD_00130 and COMOFD_00131 and COMOFD_00132 and COMOFD_00133 and COMOFD_00134) or (COMOFD_00130 and COMOFD_00131 and COMOFD_00132 and COMOFD_00133 and COMOFD_00136) or (COMOFD_00130 and COMOFD_00131 and COMOFD_00132 and COMOFD_00133 and COMOFD_00137) | -
L Glycinylmethionine  Gly Met  transport via ABC system  periplasm | ATP [cytosol] + L Glycinylmethionine [periplasm] + H2O [cytosol] -> ADP [cytosol] + L Glycinylmethionine [cytosol] + H+ [cytosol] + Phosphate [cytosol] | several | - | (COMOFD_00130 and COMOFD_00131 and COMOFD_00132 and COMOFD_00133 and COMOFD_00134) or (COMOFD_00130 and COMOFD_00131 and COMOFD_00132 and COMOFD_00133 and COMOFD_00136) or (COMOFD_00130 and COMOFD_00131 and COMOFD_00132 and COMOFD_00133 and COMOFD_00137) | -
L Glycinilphenylalanin  Gly Phe  transport via ABC system  periplasm | ATP [cytosol] + Glycylphenylalanine [periplasm] + H2O [cytosol] -> ADP [cytosol] + Glycylphenylalanine [cytosol] + H+ [cytosol] + Phosphate [cytosol] | several | - | (COMOFD_00130 and COMOFD_00131 and COMOFD_00132 and COMOFD_00133 and COMOFD_00134) or (COMOFD_00130 and COMOFD_00131 and COMOFD_00132 and COMOFD_00133 and COMOFD_00136) or (COMOFD_00130 and COMOFD_00131 and COMOFD_00132 and COMOFD_00133 and COMOFD_00137) | -
L Glycinylserine  Gly Ser  transport via ABC system  periplasm | ATP [cytosol] + L glycinylserine [periplasm] + H2O [cytosol] -> ADP [cytosol] + L glycinylserine [cytosol] + H+ [cytosol] + Phosphate [cytosol] | several | - | (COMOFD_00130 and COMOFD_00131 and COMOFD_00132 and COMOFD_00133 and COMOFD_00134) or (COMOFD_00130 and COMOFD_00131 and COMOFD_00132 and COMOFD_00133 and COMOFD_00136) or (COMOFD_00130 and COMOFD_00131 and COMOFD_00132 and COMOFD_00133 and COMOFD_00137) | -
L Histidinylglycine  His Gly  transport via ABC system  periplasm | ATP [cytosol] + H2O [cytosol] + L histidinylglycine [periplasm] -> ADP [cytosol] + H+ [cytosol] + L histidinylglycine [cytosol] + Phosphate [cytosol] | several | - | (COMOFD_00130 and COMOFD_00131 and COMOFD_00132 and COMOFD_00133 and COMOFD_00134) or (COMOFD_00130 and COMOFD_00131 and COMOFD_00132 and COMOFD_00133 and COMOFD_00136) or (COMOFD_00130 and COMOFD_00131 and COMOFD_00132 and COMOFD_00133 and COMOFD_00137) | -
L Histidinylhistidine  His His  transport via ABC system  periplasm | ATP [cytosol] + H2O [cytosol] + L histidinylhistidine [periplasm] -> ADP [cytosol] + H+ [cytosol] + L histidinylhistidine [cytosol] + Phosphate [cytosol] | several | - | (COMOFD_00130 and COMOFD_00131 and COMOFD_00132 and COMOFD_00133 and COMOFD_00134) or (COMOFD_00130 and COMOFD_00131 and COMOFD_00132 and COMOFD_00133 and COMOFD_00136) or (COMOFD_00130 and COMOFD_00131 and COMOFD_00132 and COMOFD_00133 and COMOFD_00137) | -
L leucylleucine  leuleu  transport via ABC system  periplasm | ATP [cytosol] + H2O [cytosol] + Leucylleucine [periplasm] -> ADP [cytosol] + H+ [cytosol] + Leucylleucine [cytosol] + Phosphate [cytosol] | several | - | (COMOFD_00130 and COMOFD_00131 and COMOFD_00132 and COMOFD_00133 and COMOFD_00134) or (COMOFD_00130 and COMOFD_00131 and COMOFD_00132 and COMOFD_00133 and COMOFD_00136) or (COMOFD_00130 and COMOFD_00131 and COMOFD_00132 and COMOFD_00133 and COMOFD_00137) | -
Phenylacetaldehyde transport via ABC system  periplasm | ATP [cytosol] + H2O [cytosol] + Phenylacetaldehyde [periplasm] -> ADP [cytosol] + H+ [cytosol] + Phenylacetaldehyde [cytosol] + Phosphate [cytosol] | several | - | COMOFD_03707 | -
Phenyl ethylamine transport via ABC system  periplasm | ATP [cytosol] + H2O [cytosol] + Phenethylamine [periplasm] -> ADP [cytosol] + H+ [cytosol] + Phenethylamine [cytosol] + Phosphate [cytosol] | several | - | COMOFD_03707 | -
Phosphate transport via ABC system  uptake  periplasm | ATP [cytosol] + H2O [cytosol] + Diphosphate [periplasm] -> ADP [cytosol] + H+ [cytosol] + Phosphate [cytosol] + Diphosphate [cytosol] | several | - | COMOFD_05530 and COMOFD_05531 and COMOFD_05532 and COMOFD_05533 | -
Siroheme transport via ABC system  periplasm to cytosol | ATP [cytosol] + H2O [cytosol] + Siroheme [periplasm] -> ADP [cytosol] + H+ [cytosol] + Phosphate [cytosol] + Siroheme [cytosol] | several | - | COMOFD_01760 and COMOFD_01761 and COMOFD_01762 and COMOFD_01763 | -
Urea transport via ABC system (periplasm) | ATP [cytosol] + H2O [cytosol] + Urea [periplasm] -> ADP [cytosol] + H+ [cytosol] + Phosphate [cytosol] + Urea [cytosol] | several | - | COMOFD_06284 and COMOFD_06285 and COMOFD_06286 and COMOFD_06287 and COMOFD_06288 | -
Pentanesulfonate transport via ABC system  periplasm | ATP [cytosol] + H2O [cytosol] + Pentanesulfonate [periplasm] -> ADP [cytosol] + H+ [cytosol] + Pentanesulfonate [cytosol] + Phosphate [cytosol] | several | - | (COMOFD_05266 and COMOFD_05267 and COMOFD_05269) or (COMOFD_05866 and COMOFD_05867 and COMOFD_05868) | -

Subsystem: Transport, ABC system